AalgeraePRA339 (maureencarey/paradigm): Sphingolipid metabolism
Organism: an organism or community that the file does not name
3 reactions and 3 genes.
The model file names no subsystems; reactions are grouped by the subsystem or pathway that their identifiers have in BiGG, VMH, KEGG or MetaCyc, so a group may be only a fragment of its pathway.

reaction | equation | compartment | EC | gene rule | PMID
Serine C palmitoyltransferase | H+ + Palmitoyl-CoA (n-C16:0CoA) + L-Serine => 3 Dehydrosphinganine + CO2 + CoA | cytosol | 2.3.1.50 | (H312_00273-t26_1-p1 and H312_00283-t26_1-p1) or H312_00273-t26_1-p1 | -
Ceramide 3 synthase  24C | Ceramide 2 Phytosphingosinen C240 + H+ + NADPH + O2 => Ceramide 3 Phytosphingosinen C240OH + H2O + NADP+ | cytosol | - | H312_02189-t26_1-p1 | -
Ceramide 3 synthase  26C | Ceramide 2 Phytosphingosinen C260 + H+ + NADPH + O2 => Ceramide 3 Phytosphingosinen C260OH + H2O + NADP+ | cytosol | - | H312_02189-t26_1-p1 | -

Genes: H312_00273-t26_1-p1, H312_00283-t26_1-p1, H312_02189-t26_1-p1